Glycerophospholipid metabolism in Escherichia coli KTE214 (part 2 of 2)
Subsystem of AGORA2 Escherichia coli KTE214, a genome-scale metabolic model of Escherichia coli KTE214, version 2.01. It holds 204 reactions and 77 genes.

104. anteisoheptadecanoyl-phosphatidylserine decarboxylase, EC 4.1.1.65
   H+ + Phosphatidylserine (14-methyl-hexadecanoyl, anteiso-C17) → CO2 + Phosphatidylethanolamine (14-methyl-hexadecanoyl, anteiso-C17)  (cytosol)
   Genes: WP_000933226.1 or A173_RS21385
   MetaNetX MNXR28690

105. isotetradecanoyl-glycerol-3-phosphate O-acyltransferase, EC 2.3.1.15
   Glycerol 3-phosphate + H+ + fa1coa,Iso-C14:0 CoA Isotetradecanoyl-CoA → 1-isotetradecanoyl-sn-glycerol 3-phosphate (12-methyl-tridecanoyl, iso-C14) + CoA  (cytosol)
   Genes: (WP_001272796.1 or A173_RS22370) or (A173_RS03550 and A173_RS14340)
   MetaNetX MNXR28664

106. isotetradecanoyl-1-acylglycerol-3-phosphate O-acyltransferase, EC 2.3.1.51
   1-isotetradecanoyl-sn-glycerol 3-phosphate (12-methyl-tridecanoyl, iso-C14) + fa1coa,Iso-C14:0 CoA Isotetradecanoyl-CoA → CoA + H+ + 1,2-diisotetradecanoyl-sn-glycerol 3-phosphate (12-methyl-tridecanoyl, iso-C14)  (cytosol)
   Genes: A173_RS03800 or WP_001443202.1 or WP_000965712.1
   MetaNetX MNXR28673

107. isotetradecanoyl-phosphatidate cytidylyltransferase, EC 2.7.7.41
   CTP + H+ + 1,2-diisotetradecanoyl-sn-glycerol 3-phosphate (12-methyl-tridecanoyl, iso-C14) → CDP-1,2-diisotetradecanoylglycerol (12-methyl-tridecanoyl, iso-C14) + Diphosphate  (cytosol)
   Genes: WP_000922440.1 or A173_RS19065 or A173_RS12510
   MetaNetX MNXR80503

108. isotetradecanoyl-CDPdiacylglycerolsn-glycerol-3-phosphate 3-phosphatidyltransferase, EC 2.7.8.5
   CDP-1,2-diisotetradecanoylglycerol (12-methyl-tridecanoyl, iso-C14) + Glycerol 3-phosphate → CMP + H+ + Phosphatidylglycerophosphate (12-methyltridecanoyl, iso-C14)  (cytosol)
   Genes: WP_001160187.1 or A173_RS12515 or A173_RS09610
   MetaNetX MNXR28718

109. isotetradecanoyl-Phosphatidylglycerophosphate phosphohydrolase, EC 3.1.3.27
   H2O + Phosphatidylglycerophosphate (12-methyltridecanoyl, iso-C14) → Phosphatidylglycerol (12-methyltridecanoyl, iso-C14) + phosphate  (cytosol)
   Genes: (WP_000154049.1 or A173_RS17725) or (A173_RS12905 or WP_001256548.1)
   MetaNetX MNXR28724

110. isotetradecanoyl-CDPdiacylglycerol-serine O-phosphatidyltransferase, EC 2.7.8.8
   CDP-1,2-diisotetradecanoylglycerol (12-methyl-tridecanoyl, iso-C14) + L-serine → CMP + H+ + Phosphatidylserine (12-methyl-tridecanoyl, iso-C14)  (cytosol)
   Genes: A173_RS06255
   MetaNetX MNXR28685

111. isotetradecanoyl-phosphatidylserine decarboxylase, EC 4.1.1.65
   H+ + Phosphatidylserine (12-methyl-tridecanoyl, iso-C14) → CO2 + Phosphatidylethanolamine (12-methyl-tridecanoyl, iso-C14)  (cytosol)
   Genes: A173_RS21385 or WP_000933226.1
   MetaNetX MNXR28691

112. isopentadecanoyl-glycerol-3-phosphate O-acyltransferase, EC 2.3.1.15
   Glycerol 3-phosphate + H+ + fa3coa,Iso-C15:0 CoA Isopentadecanoyl-CoA → 1-isopentadecanoyl-sn-glycerol 3-phosphate (13-methyl-tetradecanoyl, iso-C15) + CoA  (cytosol)
   Genes: (A173_RS22370 or WP_001272796.1) or (A173_RS03550 and A173_RS14340)
   MetaNetX MNXR28665

113. isopentadecanoyl-1-acylglycerol-3-phosphate O-acyltransferase, EC 2.3.1.51
   1-isopentadecanoyl-sn-glycerol 3-phosphate (13-methyl-tetradecanoyl, iso-C15) + fa3coa,Iso-C15:0 CoA Isopentadecanoyl-CoA → CoA + H+ + 1,2-diisopentadecanoyl-sn-glycerol 3-phosphate (13-methyl-tetradecanoyl, iso-C15)  (cytosol)
   Genes: A173_RS03800 or WP_000965712.1 or WP_001443202.1
   MetaNetX MNXR28674

114. isopentadecanoyl-phosphatidate cytidylyltransferase, EC 2.7.7.41
   CTP + H+ + 1,2-diisopentadecanoyl-sn-glycerol 3-phosphate (13-methyl-tetradecanoyl, iso-C15) → CDP-1,2-diisopentadecanoylglycerol (13-methyl-tetradecanoyl, iso-C15) + Diphosphate  (cytosol)
   Genes: A173_RS19065 or WP_000922440.1 or A173_RS12510
   MetaNetX MNXR80504

115. isopentadecanoyl-CDPdiacylglycerolsn-glycerol-3-phosphate 3-phosphatidyltransferase, EC 2.7.8.5
   CDP-1,2-diisopentadecanoylglycerol (13-methyl-tetradecanoyl, iso-C15) + Glycerol 3-phosphate → CMP + H+ + Phosphatidylglycerophosphate (13-methyltetradecanoyl, iso-C15)  (cytosol)
   Genes: WP_001160187.1 or A173_RS12515 or A173_RS09610
   MetaNetX MNXR28719

116. isopentadecanoyl-Phosphatidylglycerophosphate phosphohydrolase, EC 3.1.3.27
   H2O + Phosphatidylglycerophosphate (13-methyltetradecanoyl, iso-C15) → Phosphatidylglycerol (13-methyltetradecanoyl, iso-C15) + phosphate  (cytosol)
   Genes: (WP_000154049.1 or A173_RS17725) or (WP_001256548.1 or A173_RS12905)
   MetaNetX MNXR28725

117. isopentadecanoyl-CDPdiacylglycerol-serine O-phosphatidyltransferase, EC 2.7.8.8
   CDP-1,2-diisopentadecanoylglycerol (13-methyl-tetradecanoyl, iso-C15) + L-serine → CMP + H+ + Phosphatidylserine (13-methyl-tetradecanoyl, iso-C15)  (cytosol)
   Genes: A173_RS06255
   MetaNetX MNXR28686

118. isopentadecanoyl-phosphatidylserine decarboxylase, EC 4.1.1.65
   H+ + Phosphatidylserine (13-methyl-tetradecanoyl, iso-C15) → CO2 + Phosphatidylethanolamine (13-methyl-tetradecanoyl, iso-C15)  (cytosol)
   Genes: WP_000933226.1 or A173_RS21385
   MetaNetX MNXR28692

119. isohexadecanoyl-glycerol-3-phosphate O-acyltransferase, EC 2.3.1.15
   Glycerol 3-phosphate + H+ + fa6coa,Iso-C16:0 CoA Isohexadecanoyl-CoA → 1-isohexadecanoyl-sn-glycerol 3-phosphate (14-methyl-pentadecanoyl, iso-C16) + CoA  (cytosol)
   Genes: (WP_001272796.1 or A173_RS22370) or (A173_RS03550 and A173_RS14340)
   MetaNetX MNXR28667

120. isohexadecanoyl-1-acylglycerol-3-phosphate O-acyltransferase, EC 2.3.1.51
   1-isohexadecanoyl-sn-glycerol 3-phosphate (14-methyl-pentadecanoyl, iso-C16) + fa6coa,Iso-C16:0 CoA Isohexadecanoyl-CoA → CoA + H+ + 1,2-diisohexadecanoyl-sn-glycerol 3-phosphate (14-methyl-pentadecanoyl, iso-C16)  (cytosol)
   Genes: A173_RS03800 or WP_001443202.1 or WP_000965712.1
   MetaNetX MNXR28676

121. isohexadecanoyl-phosphatidate cytidylyltransferase, EC 2.7.7.41
   CTP + H+ + 1,2-diisohexadecanoyl-sn-glycerol 3-phosphate (14-methyl-pentadecanoyl, iso-C16) → CDP-1,2-diisohexadecanoylglycerol (14-methyl-pentadecanoyl, iso-C16) + Diphosphate  (cytosol)
   Genes: A173_RS12510 or WP_000922440.1 or A173_RS19065
   MetaNetX MNXR80506

122. isohexadecanoyl-CDPdiacylglycerolsn-glycerol-3-phosphate 3-phosphatidyltransferase, EC 2.7.8.5
   CDP-1,2-diisohexadecanoylglycerol (14-methyl-pentadecanoyl, iso-C16) + Glycerol 3-phosphate → CMP + H+ + Phosphatidylglycerophosphate (14-methylpentadecanoyl, iso-C16)  (cytosol)
   Genes: A173_RS09610 or A173_RS12515 or WP_001160187.1
   MetaNetX MNXR28721

123. isohexadecanoyl-Phosphatidylglycerophosphate phosphohydrolase, EC 3.1.3.27
   H2O + Phosphatidylglycerophosphate (14-methylpentadecanoyl, iso-C16) → Phosphatidylglycerol (14-methylpentadecanoyl, iso-C16) + phosphate  (cytosol)
   Genes: (A173_RS17725 or WP_000154049.1) or (A173_RS12905 or WP_001256548.1)
   MetaNetX MNXR28727

124. isohexadecanoyl-CDPdiacylglycerol-serine O-phosphatidyltransferase, EC 2.7.8.8
   CDP-1,2-diisohexadecanoylglycerol (14-methyl-pentadecanoyl, iso-C16) + L-serine → CMP + H+ + Phosphatidylserine (14-methyl-pentadecanoyl, iso-C16)  (cytosol)
   Genes: A173_RS06255
   MetaNetX MNXR28688

125. isohexadecanoyl-phosphatidylserine decarboxylase, EC 4.1.1.65
   H+ + Phosphatidylserine (14-methyl-pentadecanoyl, iso-C16) → CO2 + Phosphatidylethanolamine (14-methyl-pentadecanoyl, iso-C16)  (cytosol)
   Genes: A173_RS21385 or WP_000933226.1
   MetaNetX MNXR28694

126. isoheptadecanoyl-glycerol-3-phosphate O-acyltransferase, EC 2.3.1.15
   Glycerol 3-phosphate + fa11coa, Iso-C17:0 CoA Isoheptadecanoyl-CoA → 1-isoheptadecanoyl-sn-glycerol 3-phosphate (15-methyl-hexadecanoyl, iso-C17) + CoA  (cytosol)
   Genes: (WP_001272796.1 or A173_RS22370) or (A173_RS14340 and A173_RS03550)
   MetaNetX MNXR28662

127. isoheptadecanoyl-1-acylglycerol-3-phosphate O-acyltransferase, EC 2.3.1.51
   1-isoheptadecanoyl-sn-glycerol 3-phosphate (15-methyl-hexadecanoyl, iso-C17) + fa11coa, Iso-C17:0 CoA Isoheptadecanoyl-CoA → CoA + 1,2-diisoheptadecanoyl-sn-glycerol 3-phosphate (15-methyl-hexadecanoyl, iso-C17)  (cytosol)
   Genes: A173_RS03800 or WP_001443202.1 or WP_000965712.1
   MetaNetX MNXR28672

128. isoheptadecanoyl-phosphatidate cytidylyltransferase, EC 2.7.7.41
   CTP + H+ + 1,2-diisoheptadecanoyl-sn-glycerol 3-phosphate (15-methyl-hexadecanoyl, iso-C17) → CDP-1,2-diisoheptadecanoylglycerol (15-methyl-hexadecanoyl, iso-C17) + Diphosphate  (cytosol)
   Genes: A173_RS19065 or WP_000922440.1 or A173_RS12510
   MetaNetX MNXR80501

129. isoheptadecanoyl-CDPdiacylglycerolsn-glycerol-3-phosphate 3-phosphatidyltransferase, EC 2.7.8.5
   CDP-1,2-diisoheptadecanoylglycerol (15-methyl-hexadecanoyl, iso-C17) + Glycerol 3-phosphate → CMP + H+ + Phosphatidylglycerophosphate (15-methyl-hexadecanoyl, iso-C17)  (cytosol)
   Genes: A173_RS09610 or WP_001160187.1 or A173_RS12515
   MetaNetX MNXR28716

130. isoheptadecanoyl-Phosphatidylglycerophosphate phosphohydrolase, EC 3.1.3.27
   H2O + Phosphatidylglycerophosphate (15-methyl-hexadecanoyl, iso-C17) → Phosphatidylglycerol (15-methyl-hexadecanoyl, iso-C17) + phosphate  (cytosol)
   Genes: (A173_RS17725 or WP_000154049.1) or (WP_001256548.1 or A173_RS12905)
   MetaNetX MNXR28722

131. isoheptadecanoyl-CDPdiacylglycerol-serine O-phosphatidyltransferase, EC 2.7.8.8
   CDP-1,2-diisoheptadecanoylglycerol (15-methyl-hexadecanoyl, iso-C17) + L-serine → CMP + H+ + Phosphatidylserine (15-methyl-hexadecanoyl, iso-C17)  (cytosol)
   Genes: A173_RS06255
   MetaNetX MNXR28683

132. isoheptadecanoyl-phosphatidylserine decarboxylase, EC 4.1.1.65
   H+ + Phosphatidylserine (15-methyl-hexadecanoyl, iso-C17) → CO2 + Phosphatidylethanolamine (15-methyl-hexadecanoyl, iso-C17)  (cytosol)
   Genes: A173_RS21385 or WP_000933226.1
   MetaNetX MNXR28689

133. Glycerol-3-Phosphate Dehydrogenase (NAD), EC 1.1.1.94
   Glycerol 3-phosphate + NAD+ ⇌ Dihydroxyacetone phosphate + H+ + NADH  (cytosol)
   Genes: A173_RS00845 or A173_RS00845
   MetaNetX MNXR2438

134. Alkaline Phosphatase, EC 3.1.3.1
   Dihydroxyacetone phosphate + H2O → glycerone + phosphate  (cytosol)
   Genes: (WP_001304842.1 or A173_RS17890) or WP_000114254.1
   MetaNetX MNXR662

135. Acyl-CoA:glycerone-phosphate O-acyltransferase
   Acyl coenzyme A + Dihydroxyacetone phosphate ⇌ 1-acylglycerone 3-phosphate(2-) + CoA + H+  (cytosol)
   Genes: A173_RS22545 or WP_001122785.1

136. glycerol-3-phosphate dehydrogenase (NADP), EC 1.1.1.94
   Glycerol 3-phosphate + NADP+ → Dihydroxyacetone phosphate + H+ + NADPH  (cytosol)
   Genes: A173_RS00845 or A173_RS00845
   Rhea 11099; KEGG R00844; MetaNetX MNXR99877

137. glycerol-3-phosphate dehydrogenase (ubiquinone-8), EC 1.1.99.5
   Glycerol 3-phosphate + Ubiquinone-8 → Dihydroxyacetone phosphate + Ubiquinol-8  (cytosol)
   Genes: WP_000448156.1
   MetaNetX MNXR69074

138. glycerol-3-phosphate dehydrogenase (menaquinone-8), EC 1.1.99.5
   Glycerol 3-phosphate + Menaquinone 8 → Dihydroxyacetone phosphate + Menaquinol 8  (cytosol)
   Genes: A173_RS01810 or (A173_RS07755 and (WP_001209933.1 or A173_RS07750))
   MetaNetX MNXR26706

139. glycerol-3-phosphate dehydrogenase (demethylmenaquinone-8), EC 1.1.99.5
   2-Demethylmenaquinone 8 + Glycerol 3-phosphate → 2-Demethylmenaquinol 8 + Dihydroxyacetone phosphate  (cytosol)
   Genes: A173_RS01810 or ((A173_RS07750 or WP_001209933.1) and A173_RS07755)
   MetaNetX MNXR69075

140. glycerol 3 phosphate dehydrogenase FAD irreversible
   FAD + Glycerol 3-phosphate → Dihydroxyacetone phosphate + FADH2  (cytosol)
   Genes: (A173_RS07750 or WP_001209933.1) or A173_RS01810 or A173_RS07755 or WP_000448156.1

141. Phosphatidylserine syntase (n-C14:0), EC 2.7.8.8
   CDP-1,2-ditetradecanoylglycerol + L-serine → CMP + H+ + phosphatidylserine (ditetradecanoyl, n-C14:0)  (cytosol)
   Genes: A173_RS06255
   MetaNetX MNXR69813

142. Phosphatidylserine decarboxylase (n-C14:0), EC 4.1.1.65
   H+ + phosphatidylserine (ditetradecanoyl, n-C14:0) → CO2 + phosphatidylethanolamine (ditetradecanoyl, n-C14:0)  (cytosol)
   Genes: A173_RS21385 or WP_000933226.1
   MetaNetX MNXR69802

143. N-Acyl-L-amino-acid amidohydrolase
   N-Acyl-L-amino acid + H2O ⇌ R total + H+ + L-2-Amino acid  (cytosol)
   Genes: WP_001277797.1

144. 6-carboxyhexanoate-CoA ligase, EC 6.2.1.14
   ATP + CoA + Pimelate → AMP + Pimeloyl-CoA + Diphosphate  (cytosol)
   MetaNetX MNXR1141

145. diacylglycerol kinase (n-C12:0), EC 2.7.1.107
   1,2-Diacyl-sn-glycerol (didodecanoyl, n-C12:0) + ATP → ADP + H+ + 1,2-didodecanoyl-sn-glycerol 3-phosphate  (cytosol)
   Genes: WP_000002907.1 or A173_RS22365
   MetaNetX MNXR94179

146. diacylglycerol kinase (n-C14:0), EC 2.7.1.107
   1,2-Diacyl-sn-glycerol (ditetradecanoyl, n-C14:0) + ATP → ADP + H+ + 1,2-ditetradecanoyl-sn-glycerol 3-phosphate  (cytosol)
   Genes: A173_RS22365 or WP_000002907.1
   MetaNetX MNXR94180

147. diacylglycerol kinase (n-C14:1), EC 2.7.1.107
   1,2-Diacyl-sn-glycerol (ditetradec-7-enoyl, n-C14:1) + ATP → ADP + H+ + 1,2-ditetradec-7-enoyl-sn-glycerol 3-phosphate  (cytosol)
   Genes: A173_RS22365 or WP_000002907.1
   MetaNetX MNXR94181

148. diacylglycerol kinase (n-C16:0), EC 2.7.1.107
   1,2-Diacyl-sn-glycerol (dihexadecanoyl, n-C16:0) + ATP → ADP + H+ + 1,2-dihexadecanoyl-sn-glycerol 3-phosphate  (cytosol)
   Genes: WP_000002907.1 or A173_RS22365
   MetaNetX MNXR82117

149. diacylglycerol kinase (n-C16:1), EC 2.7.1.107
   1,2-Diacyl-sn-glycerol (dihexadec-9-enoyl, n-C16:1) + ATP → ADP + H+ + 1,2-dihexadec-9-enoyl-sn-glycerol 3-phosphate  (cytosol)
   Genes: A173_RS22365 or WP_000002907.1
   MetaNetX MNXR94182

150. diacylglycerol kinase (n-C18:0), EC 2.7.1.107
   1,2-Diacyl-sn-glycerol (dioctadecanoyl, n-C18:0) + ATP → ADP + H+ + 1,2-dioctadecanoyl-sn-glycerol 3-phosphate  (cytosol)
   Genes: WP_000002907.1 or A173_RS22365
   MetaNetX MNXR94183

151. diacylglycerol kinase (n-C18:1), EC 2.7.1.107
   1,2-Diacyl-sn-glycerol (dioctadec-11-enoyl, n-C18:1) + ATP → ADP + H+ + 1,2-dioctadec-11-enoyl-sn-glycerol 3-phosphate  (cytosol)
   Genes: WP_000002907.1 or A173_RS22365
   MetaNetX MNXR94184

152. Ethanolamine-Phosphate Cytidylyltransferase, EC 2.7.7.14
   (2-Aminoethyl)phosphonate + CTP + H+ → CMP-2-aminoethylphosphonate + Diphosphate  (cytosol)
   Genes: A173_RS16835

153. Glycerophosphodiester Phosphodiesterase (Glycerophosphocholine), EC 3.1.4.2, 3.1.4.46
   sn-Glycero-3-phosphocholine + H2O → Choline + Glycerol 3-phosphate + H+  (cytosol)
   Genes: (A173_RS01660 or WP_000779093.1 or WP_000073572.1) or A173_RS07765
   Rhea 16064; KEGG R01030; MetaNetX MNXR100410

154. Choline dehydrogenase (NADP)
   Choline + NADP+ ⇌ betaine aldehyde + H+ + NADPH  (cytosol)
   Genes: A173_RS18070 or A173_RS11935 or A173_RS00940 or A173_RS23230 or WP_001528388.1 or A173_RS20850 or WP_000234746.1 or A173_RS16660 or WP_000737369.1 or A173_RS13320

155. Phosphatidylcholine:Sterol O-Acyltransferase, EC 2.3.1.43
   cholesterol + Phosphatidylcholine → lysophosphatidylcholine + cholesterol ester  (cytosol)
   Genes: A173_RS16255 or WP_000638120.1 or WP_000524942.1
   Rhea 21207; KEGG R02114

156. Lysolecithin 2,3-acylmutase
   2-Acyl-Sn-Glycero-3-Phosphocholine ⇌ lysophosphatidylcholine  (cytosol)
   Genes: WP_000071137.1 or A173_RS03025

157. anteisoheptadecanoyl-Diacylglycerol kinase, EC 2.7.1.107
   1,2-Dianteisoheptadecanoyl-sn-glycerol + ATP → ADP + H+ + 1,2-dianteisoheptadecanoyl-sn-glycerol 3-phosphate (14-methyl-hexadecanoyl, anteiso-C17)  (cytosol)
   Genes: WP_000002907.1 or A173_RS22365
   MetaNetX MNXR28711

158. anteisopentadecanoyl-Diacylglycerol kinase, EC 2.7.1.107
   1,2-Dianteisopentadecanoyl-sn-glycerol + ATP → ADP + H+ + 1,2-dianteisopentadecanoyl-sn-glycerol 3-phosphate (12-methyl-tetradecanoyl, anteiso-C15)  (cytosol)
   Genes: WP_000002907.1 or A173_RS22365
   MetaNetX MNXR28714

159. isoheptadecanoyl-Diacylglycerol kinase, EC 2.7.1.107
   1,2-Diisoheptadecanoyl-sn-glycerol + ATP → ADP + H+ + 1,2-diisoheptadecanoyl-sn-glycerol 3-phosphate (15-methyl-hexadecanoyl, iso-C17)  (cytosol)
   Genes: A173_RS22365 or WP_000002907.1
   MetaNetX MNXR28710

160. isohexadecanoyl-Diacylglycerol kinase, EC 2.7.1.107
   1,2-Diisohexadecanoyl-sn-glycerol + ATP → ADP + H+ + 1,2-diisohexadecanoyl-sn-glycerol 3-phosphate (14-methyl-pentadecanoyl, iso-C16)  (cytosol)
   Genes: WP_000002907.1 or A173_RS22365
   MetaNetX MNXR28715

161. isopentadecanoyl-Diacylglycerol kinase, EC 2.7.1.107
   1,2-Diisopentadecanoyl-sn-glycerol + ATP → ADP + H+ + 1,2-diisopentadecanoyl-sn-glycerol 3-phosphate (13-methyl-tetradecanoyl, iso-C15)  (cytosol)
   Genes: WP_000002907.1 or A173_RS22365
   MetaNetX MNXR28713

162. isotetradecanoyl-Diacylglycerol kinase, EC 2.7.1.107
   1,2-Diisotetradecanoyl-sn-glycerol + ATP → ADP + H+ + 1,2-diisotetradecanoyl-sn-glycerol 3-phosphate (12-methyl-tridecanoyl, iso-C14)  (cytosol)
   Genes: WP_000002907.1 or A173_RS22365
   MetaNetX MNXR28712

163. Lysophospholipase L1 (2-acylglycerophosphoethanolamine, n-C12:0), EC 3.1.1.5
   1-Acyl-sn-glycero-3-phosphoethanolamine (n-C12:0) + H2O → laurate + sn-Glycero-3-phosphoethanolamine + H+  (cytosol)
   Genes: A173_RS23590 or WP_000487654.1
   MetaNetX MNXR94194

164. Glycerophosphodiester phosphodiesterase (Glycerophosphoethanolamine), EC 3.1.4.46
   sn-Glycero-3-phosphoethanolamine + H2O → Ethanolamine + Glycerol 3-phosphate + H+  (cytosol)
   Genes: (WP_000073572.1 or WP_000779093.1 or A173_RS01660) or A173_RS07765
   MetaNetX MNXR2803

165. Lysophospholipase L1 (2-acylglycerophosphoethanolamine, n-C14:0), EC 3.1.1.5
   1-Acyl-sn-glycero-3-phosphoethanolamine (n-C14:0) + H2O → sn-Glycero-3-phosphoethanolamine + H+ + tetradecanoate (n-C14:0)  (cytosol)
   Genes: WP_000487654.1 or A173_RS23590
   MetaNetX MNXR3277

166. Lysophospholipase L1 (2-acylglycerophosphoethanolamine, n-C14:1), EC 3.1.1.5
   1-Acyl-sn-glycero-3-phosphoethanolamine (n-C14:1) + H2O → sn-Glycero-3-phosphoethanolamine + H+ + tetradecenoate (n-C14:1)  (cytosol)
   Genes: A173_RS23590 or WP_000487654.1
   MetaNetX MNXR94195

167. Lysophospholipase L1 (2-acylglycerophosphoethanolamine, n-C16:0), EC 3.1.1.5
   1-Acyl-sn-glycero-3-phosphoethanolamine (n-C16:0) + H2O → sn-Glycero-3-phosphoethanolamine + H+ + Hexadecanoate (n-C16:0)  (cytosol)
   Genes: WP_000487654.1 or A173_RS23590
   MetaNetX MNXR3279

168. Lysophospholipase L1 (2-acylglycerophosphoethanolamine, n-C16:1), EC 3.1.1.5
   1-Acyl-sn-glycero-3-phosphoethanolamine (n-C16:1) + H2O → sn-Glycero-3-phosphoethanolamine + H+ + Hexadecenoate (n-C16:1)  (cytosol)
   Genes: A173_RS23590 or WP_000487654.1
   MetaNetX MNXR94196

169. Lysophospholipase L1 (2-acylglycerophosphoethanolamine, n-C18:0), EC 3.1.1.5
   1-Acyl-sn-glycero-3-phosphoethanolamine (n-C18:0) + H2O → sn-Glycero-3-phosphoethanolamine + H+ + octadecanoate (n-C18:0)  (cytosol)
   Genes: WP_000487654.1 or A173_RS23590
   MetaNetX MNXR80382

170. Lysophospholipase L1 (2-acylglycerophosphoethanolamine, n-C18:1), EC 3.1.1.5
   1-Acyl-sn-glycero-3-phosphoethanolamine (n-C18:1) + H2O → sn-Glycero-3-phosphoethanolamine + H+ + octadecenoate (n-C18:1)  (cytosol)
   Genes: WP_000487654.1 or A173_RS23590
   MetaNetX MNXR80383

171. Lysophospholipase L1 (2-acylglycerophosphoglycerol, n-C12:0), EC 3.1.1.5
   1-Acyl-sn-glycero-3-phosphoglycerol (n-C12:0) + H2O → laurate + Glycerophosphoglycerol + H+  (cytosol)
   Genes: A173_RS23590 or WP_000487654.1
   MetaNetX MNXR94197

172. Glycerophosphodiester phosphodiesterase (Glycerophosphoglycerol), EC 3.1.4.46
   Glycerophosphoglycerol + H2O → Glycerol 3-phosphate + Glycerol + H+  (cytosol)
   Genes: (WP_000779093.1 or WP_000073572.1 or A173_RS01660) or A173_RS07765
   MetaNetX MNXR69183

173. Lysophospholipase L1 (2-acylglycerophosphoglycerol, n-C14:0), EC 3.1.1.5
   1-Acyl-sn-glycero-3-phosphoglycerol (n-C14:0) + H2O → Glycerophosphoglycerol + H+ + tetradecanoate (n-C14:0)  (cytosol)
   Genes: WP_000487654.1 or A173_RS23590
   MetaNetX MNXR94198

174. Lysophospholipase L1 (2-acylglycerophosphoglycerol, n-C14:1), EC 3.1.1.5
   1-Acyl-sn-glycero-3-phosphoglycerol (n-C14:1) + H2O → Glycerophosphoglycerol + H+ + tetradecenoate (n-C14:1)  (cytosol)
   Genes: A173_RS23590 or WP_000487654.1
   MetaNetX MNXR94199

175. Lysophospholipase L1 (2-acylglycerophosphoglycerol, n-C16:0), EC 3.1.1.5
   1-Acyl-sn-glycero-3-phosphoglycerol (n-C16:0) + H2O → Glycerophosphoglycerol + H+ + Hexadecanoate (n-C16:0)  (cytosol)
   Genes: A173_RS23590 or WP_000487654.1
   MetaNetX MNXR94200

176. Lysophospholipase L1 (2-acylglycerophosphoglycerol, n-C16:1), EC 3.1.1.5
   1-Acyl-sn-glycero-3-phosphoglycerol (n-C16:1) + H2O → Glycerophosphoglycerol + H+ + Hexadecenoate (n-C16:1)  (cytosol)
   Genes: A173_RS23590 or WP_000487654.1
   MetaNetX MNXR94201

177. Lysophospholipase L1 (2-acylglycerophosphoglycerol, n-C18:0), EC 3.1.1.5
   1-Acyl-sn-glycero-3-phosphoglycerol (n-C18:0) + H2O → Glycerophosphoglycerol + H+ + octadecanoate (n-C18:0)  (cytosol)
   Genes: WP_000487654.1 or A173_RS23590
   MetaNetX MNXR94202

178. Lysophospholipase L1 (2-acylglycerophosphoglycerol, n-C18:1), EC 3.1.1.5
   1-Acyl-sn-glycero-3-phosphoglycerol (n-C18:1) + H2O → Glycerophosphoglycerol + H+ + octadecenoate (n-C18:1)  (cytosol)
   Genes: A173_RS23590 or WP_000487654.1
   MetaNetX MNXR69346

179. Lysophospholipase L2 (2-acylglycerophosphotidate, n-C12:0), EC 3.1.1.5
   2-dodecanoyl-sn-glycerol 3-phosphate + H2O → laurate + Glycerol 3-phosphate + 2 H+  (cytosol)
   Genes: WP_000487654.1 or A173_RS23590
   MetaNetX MNXR69347

180. Lysophospholipase L2 (2-acylglycerophosphotidate, n-C14:0), EC 3.1.1.5
   2-tetradecanoyl-sn-glycerol 3-phosphate + H2O → Glycerol 3-phosphate + 2 H+ + tetradecanoate (n-C14:0)  (cytosol)
   Genes: WP_000487654.1 or A173_RS23590
   MetaNetX MNXR69348

181. Lysophospholipase L2 (2-acylglycerophosphotidate, n-C14:1), EC 3.1.1.5
   2-tetradec-7-enoyl-sn-glycerol 3-phosphate + H2O → Glycerol 3-phosphate + 2 H+ + tetradecenoate (n-C14:1)  (cytosol)
   Genes: A173_RS23590 or WP_000487654.1
   MetaNetX MNXR69349

182. Lysophospholipase L2 (2-acylglycerophosphotidate, n-C16:0), EC 3.1.1.5
   2-hexadecanoyl-sn-glycerol 3-phosphate + H2O → Glycerol 3-phosphate + 2 H+ + Hexadecanoate (n-C16:0)  (cytosol)
   Genes: WP_000487654.1 or A173_RS23590
   MetaNetX MNXR83224

183. Lysophospholipase L2 (2-acylglycerophosphotidate, n-C16:1), EC 3.1.1.5
   2-hexadec-9-enoyl-sn-glycerol 3-phosphate + H2O → Glycerol 3-phosphate + 2 H+ + Hexadecenoate (n-C16:1)  (cytosol)
   Genes: A173_RS23590 or WP_000487654.1
   MetaNetX MNXR80385

184. Lysophospholipase L2 (2-acylglycerophosphotidate, n-C18:0), EC 3.1.1.5
   2-octadecanoyl-sn-glycerol 3-phosphate + H2O → Glycerol 3-phosphate + 2 H+ + octadecanoate (n-C18:0)  (cytosol)
   Genes: A173_RS23590 or WP_000487654.1
   MetaNetX MNXR83225

185. Lysophospholipase L2 (2-acylglycerophosphotidate, n-C18:1), EC 3.1.1.5
   2-octadec-11-enoyl-sn-glycerol 3-phosphate + H2O → Glycerol 3-phosphate + 2 H+ + octadecenoate (n-C18:1)  (cytosol)
   Genes: WP_000487654.1 or A173_RS23590
   MetaNetX MNXR69352

186. Lysophospholipase L2 (2-acylglycerophosphoethanolamine, n-C12:0), EC 3.1.1.5
   2-Acyl-sn-glycero-3-phosphoethanolamine (n-C12:0) + H2O → laurate + sn-Glycero-3-phosphoethanolamine + H+  (cytosol)
   Genes: WP_000487654.1 or A173_RS23590
   MetaNetX MNXR94217

187. Lysophospholipase L2 (2-acylglycerophosphoethanolamine, n-C14:0), EC 3.1.1.5
   2-Acyl-sn-glycero-3-phosphoethanolamine (n-C14:0) + H2O → sn-Glycero-3-phosphoethanolamine + H+ + tetradecanoate (n-C14:0)  (cytosol)
   Genes: A173_RS23590 or WP_000487654.1
   MetaNetX MNXR3312

188. Lysophospholipase L2 (2-acylglycerophosphoethanolamine, n-C14:1), EC 3.1.1.5
   2-Acyl-sn-glycero-3-phosphoethanolamine (n-C14:1) + H2O → sn-Glycero-3-phosphoethanolamine + H+ + tetradecenoate (n-C14:1)  (cytosol)
   Genes: A173_RS23590 or WP_000487654.1
   MetaNetX MNXR94218

189. Lysophospholipase L2 (2-acylglycerophosphoethanolamine, n-C16:0), EC 3.1.1.5
   2-Acyl-sn-glycero-3-phosphoethanolamine (n-C16:0) + H2O → sn-Glycero-3-phosphoethanolamine + H+ + Hexadecanoate (n-C16:0)  (cytosol)
   Genes: A173_RS23590 or WP_000487654.1
   MetaNetX MNXR69370

190. Lysophospholipase L2 (2-acylglycerophosphoethanolamine, n-C16:1), EC 3.1.1.5
   2-Acyl-sn-glycero-3-phosphoethanolamine (n-C16:1) + H2O → sn-Glycero-3-phosphoethanolamine + H+ + Hexadecenoate (n-C16:1)  (cytosol)
   Genes: WP_000487654.1 or A173_RS23590
   MetaNetX MNXR94219

191. Lysophospholipase L2 (2-acylglycerophosphoethanolamine, n-C18:0), EC 3.1.1.5
   2-Acyl-sn-glycero-3-phosphoethanolamine (n-C18:0) + H2O → sn-Glycero-3-phosphoethanolamine + H+ + octadecanoate (n-C18:0)  (cytosol)
   Genes: A173_RS23590 or WP_000487654.1
   MetaNetX MNXR69371

192. Lysophospholipase L2 (2-acylglycerophosphoethanolamine, n-C18:1), EC 3.1.1.5
   2-Acyl-sn-glycero-3-phosphoethanolamine (n-C18:1) + H2O → sn-Glycero-3-phosphoethanolamine + H+ + octadecenoate (n-C18:1)  (cytosol)
   Genes: WP_000487654.1 or A173_RS23590
   MetaNetX MNXR94220

193. Lysophospholipase L2 (2-acylglycerophosphoglycerol, n-C12:0), EC 3.1.1.5
   2-Acyl-sn-glycero-3-phosphoglycerol (n-C12:0) + H2O → laurate + Glycerophosphoglycerol + H+  (cytosol)
   Genes: A173_RS23590 or WP_000487654.1
   MetaNetX MNXR94221

194. Lysophospholipase L2 (2-acylglycerophosphoglycerol, n-C14:0), EC 3.1.1.5
   2-Acyl-sn-glycero-3-phosphoglycerol (n-C14:0) + H2O → Glycerophosphoglycerol + H+ + tetradecanoate (n-C14:0)  (cytosol)
   Genes: WP_000487654.1 or A173_RS23590
   MetaNetX MNXR94222

195. Lysophospholipase L2 (2-acylglycerophosphoglycerol, n-C14:1), EC 3.1.1.5
   2-Acyl-sn-glycero-3-phosphoglycerol (n-C14:1) + H2O → Glycerophosphoglycerol + H+ + tetradecenoate (n-C14:1)  (cytosol)
   Genes: WP_000487654.1 or A173_RS23590
   MetaNetX MNXR94223

196. Lysophospholipase L2 (2-acylglycerophosphoglycerol, n-C16:0), EC 3.1.1.5
   2-Acyl-sn-glycero-3-phosphoglycerol (n-C16:0) + H2O → Glycerophosphoglycerol + H+ + Hexadecanoate (n-C16:0)  (cytosol)
   Genes: WP_000487654.1 or A173_RS23590
   MetaNetX MNXR94224

197. Lysophospholipase L2 (2-acylglycerophosphoglycerol, n-C16:1), EC 3.1.1.5
   2-Acyl-sn-glycero-3-phosphoglycerol (n-C16:1) + H2O → Glycerophosphoglycerol + H+ + Hexadecenoate (n-C16:1)  (cytosol)
   Genes: A173_RS23590 or WP_000487654.1
   MetaNetX MNXR94225

198. Lysophospholipase L2 (2-acylglycerophosphoglycerol, n-C18:0), EC 3.1.1.5
   2-Acyl-sn-glycero-3-phosphoglycerol (n-C18:0) + H2O → Glycerophosphoglycerol + H+ + octadecanoate (n-C18:0)  (cytosol)
   Genes: A173_RS23590 or WP_000487654.1
   MetaNetX MNXR94226

199. Lysophospholipase L2 (2-acylglycerophosphoglycerol, n-C18:1), EC 3.1.1.5
   2-Acyl-sn-glycero-3-phosphoglycerol (n-C18:1) + H2O → Glycerophosphoglycerol + H+ + octadecenoate (n-C18:1)  (cytosol)
   Genes: WP_000487654.1 or A173_RS23590
   MetaNetX MNXR94227

200. Serine-phosphoethanolamine ethanolaminephosphohydrolase
   H2O + Serine phosphoethanolamine ⇌ O-phosphonatoethanaminium(1-) + H+ + L-serine  (cytosol)
   Genes: A173_RS03700

201. Phosphoethanolamine Cytidyltransferase, EC 2.7.7.14
   CTP + O-phosphonatoethanaminium(1-) + H+ → CDP-ethanolamine(1-) + Diphosphate  (cytosol)
   Genes: A173_RS16835
   Rhea 24595; KEGG R02038; MetaNetX MNXR102498

202. Alkyl Acylglycerol Phosphoethanolamine Transferase
   1-alkyl 2-acylglycerol + CDP-ethanolamine(1-) + H+ → 1-alkyl 2-acylglycerol 3-phosphoethanolamine + CMP + H2O  (cytosol)
   Genes: WP_000964134.1 or A173_RS19515

203. S-Adenosyl-L-Methionine:Ethanolamine-Phosphate N-Methyltransferase, EC 2.1.1.103
   S-Adenosyl-L-methionine + O-phosphonatoethanaminium(1-) ⇌ N-methylethanolaminium phosphate(1-) + S-Adenosyl-L-homocysteine + H+  (cytosol)
   Genes: WP_000139092.1
   KEGG R02037; MetaNetX MNXR105345

204. CTP:N-methylethanolamine-phosphate cytidylyltransferase
   N-methylethanolaminium phosphate(1-) + CTP + H+ ⇌ CDP-N-methylethanolamine + Diphosphate  (cytosol)
   Genes: A173_RS05630 or WP_000246149.1